# Metabolic pathways - Citrobacter amalonaticus Y19 (part 6 of 10)
KEGG pathway cama01100
Organism: Citrobacter amalonaticus Y19 (Prokaryotes > Bacteria > Enterobacteria > Citrobacter)
Genes are placed on KEGG's reference pathway by orthology. The organism may not use every step.

## Cobalamin biosynthesis, aerobic, uroporphyrinogen III => precorrin 2 => cobyrinate a,c-diamide (module M00925, partly present)
3) Precorrin 3A <=> Precorrin 3B. Reaction R05217. No gene is listed for this step.
4) Precorrin 3B <=> Precorrin 4. S-Adenosyl-L-methionine + Precorrin 3B <=> S-Adenosyl-L-homocysteine + Precorrin 4 (R05180, EC 2.1.1.131). Catalysed by precorrin-3B C17-methyltransferase / cobalt-factor III methyltransferase: cbiH.
5) Precorrin 4 <=> Precorrin 5. S-Adenosyl-L-methionine + Precorrin 4 <=> S-Adenosyl-L-homocysteine + Precorrin 5 (R05181, EC 2.1.1.133). Catalysed by precorrin-4/cobalt-precorrin-4 C11-methyltransferase: cbiF.
6) Precorrin 5 <=> Precorrin 6X. Reaction R05219. No gene is listed for this step.
7) Precorrin 6X <=> Precorrin 6Y. Precorrin 6Y + NADP+ <=> Precorrin 6X + NADPH + H+ (R05150, EC 1.3.1.54). Catalysed by precorrin-6A/cobalt-precorrin-6A reductase: F384_10340.
8) Precorrin 6Y <=> Precorrin 8X. Reaction R05149. No gene is listed for this step.
9) Precorrin 8X <=> Hydrogenobyrinate (R05177, EC 5.4.99.61). Catalysed by precorrin-8X/cobalt-precorrin-8 methylmutase: cbiC.
10) Hydrogenobyrinate <=> Hydrogenobyrinate a,c diamide. Hydrogenobyrinate + 2 L-Glutamine + 2 ATP + 2 H2O <=> Hydrogenobyrinate a,c diamide + 2 Orthophosphate + 2 L-Glutamate + 2 ADP (R05224, EC 6.3.5.9). Catalysed by cobyrinic acid a,c-diamide synthase: F384_10385.
11) Hydrogenobyrinate a,c diamide <=> Cob(II)yrinate a,c diamide. Hydrogenobyrinate a,c diamide + Cobalt ion + ATP + H2O <=> Cob(II)yrinate a,c diamide + Orthophosphate + ADP + H+ (R05227, EC 6.6.1.2). Catalysed by cobaltochelatase CobS: F384_26480.

## GABA (gamma-Aminobutyrate) shunt (module M00027, partly present)
1) L-Glutamate <=> 4-Aminobutanoate. Reaction R00261. No gene is listed for this step.
2) 4-Aminobutanoate <=> Succinate semialdehyde. 4-Aminobutanoate + 2-Oxoglutarate <=> Succinate semialdehyde + L-Glutamate (R01648, EC 2.6.1.19). Catalysed by 4-aminobutyrate aminotransferase: F384_18770; 4-aminobutyrate aminotransferase / (S)-3-amino-2-methylpropionate transaminase / 5-aminovalerate transaminase: F384_14500.
3) Succinate semialdehyde <=> Succinate. Succinate semialdehyde + NAD+ + H2O <=> Succinate + NADH + H+ (R00713, EC 1.2.1.16, 1.2.1.24). Catalysed by succinate-semialdehyde dehydrogenase / glutarate-semialdehyde dehydrogenase: gabD; succinate-semialdehyde dehydrogenase: F384_06955. Alternatively: Succinate semialdehyde + NADP+ + H2O <=> Succinate + NADPH + H+ (R00714, EC 1.2.1.16, 1.2.1.79). Catalysed by succinate-semialdehyde dehydrogenase / glutarate-semialdehyde dehydrogenase: gabD; succinate-semialdehyde dehydrogenase: F384_06955.

## C1-unit interconversion, prokaryotes (module M00140, partly present)
1) Tetrahydrofolate <=> 5,10-Methylenetetrahydrofolate. 5,10-Methylenetetrahydrofolate + Glycine + H2O <=> Tetrahydrofolate + L-Serine (R00945, EC 2.1.2.1). Catalysed by glycine hydroxymethyltransferase: F384_14000.
2) 5,10-Methylenetetrahydrofolate <=> 5,10-Methenyltetrahydrofolate. 5,10-Methylenetetrahydrofolate + NADP+ <=> 5,10-Methenyltetrahydrofolate + NADPH (R01220, EC 1.5.1.5). Catalysed by methylenetetrahydrofolate dehydrogenase (NADP+) / methenyltetrahydrofolate cyclohydrolase: F384_02305.
3) 5,10-Methenyltetrahydrofolate <=> 10-Formyltetrahydrofolate. 5,10-Methenyltetrahydrofolate + H2O <=> 10-Formyltetrahydrofolate + H+ (R01655, EC 3.5.4.9). Catalysed by methylenetetrahydrofolate dehydrogenase (NADP+) / methenyltetrahydrofolate cyclohydrolase: F384_02305.
4) 10-Formyltetrahydrofolate <=> Tetrahydrofolate. Reaction R00943. No gene is listed for this step.

## Isoleucine biosynthesis, pyruvate => 2-oxobutanoate (module M00535, partly present)
1) Pyruvate <=> (R)-2-Methylmalate. Reaction R07399. No gene is listed for this step.
2) (R)-2-Methylmalate <=> 2-Methylmaleate. (R)-2-Methylmalate <=> 2-Methylmaleate + H2O (R03896, EC 4.2.1.35). Catalysed by 3-isopropylmalate/(R)-2-methylmalate dehydratase large subunit: F384_00375; 3-isopropylmalate/(R)-2-methylmalate dehydratase small subunit: leuD.
3) 2-Methylmaleate <=> D-erythro-3-Methylmalate. 2-Methylmaleate + H2O <=> D-erythro-3-Methylmalate (R03898, EC 4.2.1.35). Catalysed by 3-isopropylmalate/(R)-2-methylmalate dehydratase large subunit: F384_00375; 3-isopropylmalate/(R)-2-methylmalate dehydratase small subunit: leuD.
4) D-erythro-3-Methylmalate <=> 2-Oxobutanoate. 2-Oxobutanoate + CO2 + NADH + H+ <=> D-erythro-3-Methylmalate + NAD+ (R00994, EC 1.1.1.85). Catalysed by 3-isopropylmalate dehydrogenase: F384_00380.

## Cysteine biosynthesis, methionine => cysteine (module M00609, partly present)
1) L-Methionine <=> S-Adenosyl-L-methionine. Orthophosphate + Diphosphate + S-Adenosyl-L-methionine <=> ATP + L-Methionine + H2O (R00177, EC 2.5.1.6). Catalysed by S-adenosylmethionine synthetase: F384_25910.
2) S-Adenosyl-L-methionine <=> S-Adenosyl-L-homocysteine. Reaction R10404. No gene is listed for this step.
3) S-Adenosyl-L-homocysteine <=> S-Ribosyl-L-homocysteine. S-Adenosyl-L-homocysteine + H2O <=> S-Ribosyl-L-homocysteine + Adenine (R00194, EC 3.2.2.9). Catalysed by adenosylhomocysteine nucleosidase: F384_00840.
4) S-Ribosyl-L-homocysteine <=> L-Homocysteine. S-Ribosyl-L-homocysteine <=> (S)-4,5-Dihydroxypentane-2,3-dione + L-Homocysteine (R01291, EC 4.4.1.21). Catalysed by S-ribosylhomocysteine lyase: F384_14625.
5) L-Homocysteine <=> L-Cystathionine. Reaction R10305. No gene is listed for this step.
6) L-Cystathionine <=> L-Cysteine. Reaction R01001. No gene is listed for this step.

## Polyamine biosynthesis, arginine => agmatine => putrescine => spermidine (module M00133, partly present)
1) L-Arginine <=> Agmatine. L-Arginine <=> Agmatine + CO2 (R00566, EC 4.1.1.19). Catalysed by arginine decarboxylase: F384_22950; arginine decarboxylase: F384_25920.
2) Agmatine <=> Putrescine. Agmatine + H2O <=> Putrescine + Urea (R01157, EC 3.5.3.11). Catalysed by agmatinase: F384_25925.
3) New starting compound: S-Adenosyl-L-methionine <=> S-Adenosylmethioninamine. Reaction R00178. No gene is listed for this step.
4) S-Adenosylmethioninamine + Putrescine <=> Spermidine. Reaction R01920. No gene is listed for this step.

## UDP-L-FucNAc biosynthesis, UDP-GlcNAc => UDP-L-FucNAc (module M00923, partly present)
1) UDP-N-acetyl-alpha-D-glucosamine <=> UDP-2-acetamido-2,6-dideoxy-beta-L-arabino-hexos-4-ulose. UDP-N-acetyl-alpha-D-glucosamine <=> UDP-2-acetamido-2,6-dideoxy-beta-L-arabino-hexos-4-ulose + H2O (R09697, EC 4.2.1.115). Catalysed by UDP-N-acetylglucosamine 4,6-dehydratase: F384_10955.
2) UDP-2-acetamido-2,6-dideoxy-beta-L-arabino-hexos-4-ulose <=> UDP-2-acetamido-2,6-dideoxy-beta-L-lyxo-4-hexulose. Reaction R12553. No gene is listed for this step.
3) UDP-2-acetamido-2,6-dideoxy-beta-L-lyxo-4-hexulose <=> UDP-2-acetamido-2,6-dideoxy-beta-L-talose. Reaction R12552. No gene is listed for this step.
4) UDP-2-acetamido-2,6-dideoxy-beta-L-talose <=> UDP-N-acetyl-beta-L-fucosamine (R10676, EC 5.1.3.28). Catalysed by UDP-N-acetyl-L-fucosamine synthase: F384_10945.

## Ectoine degradation, ectoine => aspartate (module M00919, partly present)
1) Ectoine <=> N(alpha)-Acetyl-L-2,4-diaminobutyrate. Ectoine + H2O <=> N(alpha)-Acetyl-L-2,4-diaminobutyrate (R09800, EC 3.5.4.44). Catalysed by ectoine hydrolase: F384_12935.
2) N(alpha)-Acetyl-L-2,4-diaminobutyrate <=> L-2,4-Diaminobutanoate. N(alpha)-Acetyl-L-2,4-diaminobutyrate + H2O <=> L-2,4-Diaminobutanoate + Acetate (R09801, EC 3.5.1.125). Catalysed by N2-acetyl-L-2,4-diaminobutanoate deacetylase: F384_12940.
3) L-2,4-Diaminobutanoate <=> L-Aspartate 4-semialdehyde. Reaction R06977. No gene is listed for this step.
4) L-Aspartate 4-semialdehyde <=> L-Aspartate. Reaction R09805. No gene is listed for this step.

## GDP-DDmanHep biosynthesis, sedoheptulose-7P => GDP-DDmanHep (module M01028, partly present)
1) Sedoheptulose 7-phosphate <=> D-glycero-alpha-D-manno-Heptose 7-phosphate (R09769, EC 5.3.1.28). Catalysed by D-sedoheptulose 7-phosphate isomerase: gmhA.
2) D-glycero-alpha-D-manno-Heptose 7-phosphate <=> D-glycero-alpha-D-manno-Heptose 1,7-bisphosphate. Reaction R09770. No gene is listed for this step.
3) D-glycero-alpha-D-manno-Heptose 1,7-bisphosphate <=> D-glycero-alpha-D-manno-Heptose 1-phosphate. D-glycero-alpha-D-manno-Heptose 1,7-bisphosphate + H2O <=> D-glycero-alpha-D-manno-Heptose 1-phosphate + Orthophosphate (R09771, EC 3.1.3.83). Catalysed by D-glycero-D-manno-heptose 1,7-bisphosphate phosphatase: F384_01040.
4) D-glycero-alpha-D-manno-Heptose 1-phosphate <=> GDP-D-glycero-alpha-D-manno-heptose. Reaction R09772. No gene is listed for this step.

## Further reactions
* 3-Oxopropanoate <=> 3-Hydroxypropanoate. 3-Hydroxypropanoate + NADP+ <=> 3-Oxopropanoate + NADPH + H+ (R09289, EC 1.1.1.-). Catalysed by 3-hydroxy acid dehydrogenase / malonic semialdehyde reductase: F384_06845.
* 3-Hydroxypropionyl-CoA <=> Propenoyl-CoA. 3-Hydroxypropionyl-CoA <=> Propenoyl-CoA + H2O (R03045, EC 4.2.1.17). Catalysed by 3-hydroxyacyl-CoA dehydrogenase / enoyl-CoA hydratase / 3-hydroxybutyryl-CoA epimerase: fadJ; 3-hydroxyacyl-CoA dehydrogenase / enoyl-CoA hydratase / 3-hydroxybutyryl-CoA epimerase / enoyl-CoA isomerase: fadB.
* Propenoyl-CoA <=> Propanoyl-CoA. Propanoyl-CoA + NADP+ <=> Propenoyl-CoA + NADPH + H+ (R00919, EC 1.3.1.-). Catalysed by acrylyl-CoA reductase (NADPH): F384_17870.
* (R)-Methylmalonyl-CoA <=> Succinyl-CoA (R00833, EC 5.4.99.2). Catalysed by methylmalonyl-CoA mutase: F384_03460.
* 2-Hydroxymuconate <=> gamma-Oxalocrotonate (R03966, EC 5.3.2.6). Catalysed by 4-oxalocrotonate tautomerase: F384_07280.
* Acetaldehyde <=> Acetyl-CoA. Acetaldehyde + CoA + NAD+ <=> Acetyl-CoA + NADH + H+ (R00228, EC 1.2.1.10). Catalysed by aldehyde dehydrogenase: F384_13560; acetaldehyde dehydrogenase / alcohol dehydrogenase: F384_08180.
* 2-Hydroxy-5-methyl-cis,cis-muconate <=> 2-Oxo-5-methyl-cis-muconate (R05389, EC 5.3.2.6). Catalysed by 4-oxalocrotonate tautomerase: F384_07280.
* Propanal <=> Propanoyl-CoA. Propanal + NAD+ + CoA <=> Propanoyl-CoA + NADH + H+ (R09097, EC 1.2.1.87). Catalysed by propionaldehyde dehydrogenase: F384_10465.
* 3-Oxo-OPC8-CoA <=> OPC6-CoA. OPC6-CoA + Acetyl-CoA <=> CoA + 3-Oxo-OPC8-CoA (R07891, EC 2.3.1.16). Catalysed by acetyl-CoA acyltransferase: fadI, fadA.
* 3-Oxo-OPC6-CoA <=> OPC4-CoA. OPC4-CoA + Acetyl-CoA <=> CoA + 3-Oxo-OPC6-CoA (R07895, EC 2.3.1.16). Catalysed by acetyl-CoA acyltransferase: fadI, fadA.
* 3-Oxo-OPC4-CoA <=> (+)-7-Isojasmonic acid CoA. (+)-7-Isojasmonic acid CoA + Acetyl-CoA <=> CoA + 3-Oxo-OPC4-CoA (R07899, EC 2.3.1.16). Catalysed by acetyl-CoA acyltransferase: fadI, fadA.
* D-Erythrose 4-phosphate + Glycerone phosphate <=> Sedoheptulose 1,7-bisphosphate. Sedoheptulose 1,7-bisphosphate <=> Glycerone phosphate + D-Erythrose 4-phosphate (R01829, EC 4.1.2.13). Catalysed by fructose-bisphosphate aldolase, class II: F384_01710, F384_21140, F384_25980; fructose-bisphosphate aldolase, class I: F384_11230.
* 5'-Methylthioadenosine <=> 5-Methylthio-D-ribose. 5'-Methylthioadenosine + H2O <=> Adenine + 5-Methylthio-D-ribose (R01401, EC 3.2.2.9). Catalysed by adenosylhomocysteine nucleosidase: F384_00840.
* 5'-Methylthioadenosine <=> S-Methyl-5-thio-D-ribose 1-phosphate. 5'-Methylthioadenosine + Orthophosphate <=> Adenine + S-Methyl-5-thio-D-ribose 1-phosphate (R01402, EC 2.4.2.28). Catalysed by purine-nucleoside/S-methyl-5'-thioadenosine phosphorylase / adenosine deaminase: F384_14225.
* 4-Methylthio-2-oxobutanoic acid <=> L-Methionine. 4-Methylthio-2-oxobutanoic acid + L-Glutamate <=> L-Methionine + 2-Oxoglutarate (R07396, EC 2.6.1.57). Catalysed by aromatic-amino-acid transaminase: F384_22355.
* trans-Anhydromevalonate 5-phosphate <=> Isopentenyl phosphate. trans-Anhydromevalonate 5-phosphate <=> Isopentenyl phosphate + CO2 (R12895, EC 4.1.1.126). Catalysed by flavin prenyltransferase: F384_12360, F384_14915.
* L-Lysine <=> D-Lysine (R00460, EC 5.1.1.10). Catalysed by amino-acid racemase: F384_15395; amino-acid racemase: F384_12735.
* Delta1-Piperideine-2-carboxylate <=> L-Pipecolate. L-Pipecolate + NADP+ <=> Delta1-Piperideine-2-carboxylate + NADPH + H+ (R02203, EC 1.5.1.21). Catalysed by delta1-piperideine-2-carboxylate reductase: F384_16275.
* 2-Oxoadipate <=> (R)-2-Hydroxyglutarate. 2-Oxoadipate + Oxygen <=> (R)-2-Hydroxyglutarate + CO2 (R13011, EC 1.13.11.93). Catalysed by 2-oxoadipate dioxygenase/decarboxylase: F384_07525.
* (R)-2-Hydroxyglutarate <=> 2-Oxoglutarate (R13036, EC 1.1.-.-). Catalysed by (R)-2-hydroxyglutarate dehydrogenase: F384_06205.
* Hydroxypyruvate <=> D-Glycerate. D-Glycerate + NAD+ <=> Hydroxypyruvate + NADH + H+ (R01388, EC 1.1.1.81). Catalysed by glyoxylate/hydroxypyruvate/2-ketogluconate reductase: F384_19280; glyoxylate/hydroxypyruvate reductase: ghrA (F384_05125).
* D-Glycerate <=> 2-Phospho-D-glycerate. D-Glycerate + ATP <=> 2-Phospho-D-glycerate + ADP (R08572, EC 2.7.1.165). Catalysed by glycerate 2-kinase: F384_15100, F384_17170.
* 2-Phosphoglycolate <=> Glycolate. 2-Phosphoglycolate + H2O <=> Glycolate + Orthophosphate (R01334, EC 3.1.3.18). Catalysed by phosphoglycolate phosphatase: F384_18395.
* Hydroxypyruvate <=> D-Glycerate. D-Glycerate + NADP+ <=> Hydroxypyruvate + NADPH + H+ (R01392, EC 1.1.1.79, 1.1.1.81). Catalysed by glyoxylate/hydroxypyruvate/2-ketogluconate reductase: F384_19280; glyoxylate/hydroxypyruvate reductase: ghrA.
* Uridine <=> alpha-D-Ribose 1-phosphate. Uridine + Orthophosphate <=> Uracil + alpha-D-Ribose 1-phosphate (R01876, EC 2.4.2.2, 2.4.2.3). Catalysed by uridine phosphorylase: F384_20765; purine/pyrimidine-nucleoside phosphorylase: F384_01630.
* Xylitol <=> D-Xylulose. Xylitol + NAD+ <=> D-Xylulose + NADH + H+ (R01896, EC 1.1.1.14). Catalysed by L-iditol 2-dehydrogenase: F384_05800.
* D-Xylulose <=> D-Xylulose 5-phosphate. ATP + D-Xylulose <=> ADP + D-Xylulose 5-phosphate (R01639, EC 2.7.1.17). Catalysed by xylulokinase: F384_19335.
* 5-Carboxy-2-pentenoyl-CoA <=> (3S)-3-Hydroxyadipyl-CoA. 5-Carboxy-2-pentenoyl-CoA + H2O <=> (3S)-3-Hydroxyadipyl-CoA (R06942, EC 4.2.1.17). Catalysed by 3-hydroxyacyl-CoA dehydrogenase / enoyl-CoA hydratase / 3-hydroxybutyryl-CoA epimerase: fadJ; 3-hydroxyacyl-CoA dehydrogenase / enoyl-CoA hydratase / 3-hydroxybutyryl-CoA epimerase / enoyl-CoA isomerase: fadB.
* (3S)-3-Hydroxyadipyl-CoA <=> 3-Oxoadipyl-CoA. (3S)-3-Hydroxyadipyl-CoA + NAD+ <=> 3-Oxoadipyl-CoA + NADH + H+ (R06941, EC 1.1.1.35). Catalysed by 3-hydroxyacyl-CoA dehydrogenase / enoyl-CoA hydratase / 3-hydroxybutyryl-CoA epimerase: fadJ; 3-hydroxyacyl-CoA dehydrogenase / enoyl-CoA hydratase / 3-hydroxybutyryl-CoA epimerase / enoyl-CoA isomerase: fadB.
* 3-Oxoadipyl-CoA <=> Succinyl-CoA. Succinyl-CoA + Acetyl-CoA <=> CoA + 3-Oxoadipyl-CoA (R00829, EC 2.3.1.16). Catalysed by acetyl-CoA acyltransferase: fadI, fadA.
* 3,4-Dihydroxy-L-phenylalanine <=> 4,5-seco-Dopa. 3,4-Dihydroxy-L-phenylalanine + Oxygen <=> 4,5-seco-Dopa (R08836, EC 1.13.11.-). Catalysed by 4,5-DOPA dioxygenase extradiol: F384_25045.
* Coproporphyrin III <=> Fe-coproporphyrin III. Fe-coproporphyrin III + 2 H+ <=> Coproporphyrin III + Fe2+ (R11329, EC 4.99.1.9). Catalysed by protoporphyrin/coproporphyrin ferrochelatase: F384_02135.
* L-Leucine <=> 4-Methyl-2-oxopentanoate. L-Leucine + 2-Oxoglutarate <=> 4-Methyl-2-oxopentanoate + L-Glutamate (R01090, EC 2.6.1.42). Catalysed by branched-chain amino acid aminotransferase: F384_20490.
* (S)-3-Hydroxy-3-methylglutaryl-CoA <=> Acetoacetate. (S)-3-Hydroxy-3-methylglutaryl-CoA <=> Acetyl-CoA + Acetoacetate (R01360, EC 4.1.3.4). Catalysed by hydroxymethylglutaryl-CoA lyase: F384_16475.
* Oxaloacetate <=> L-Aspartate. L-Aspartate + 2-Oxoglutarate <=> Oxaloacetate + L-Glutamate (R00355, EC 2.6.1.1). Catalysed by aspartate aminotransferase: F384_04460.
* Pyruvate <=> L-Alanine. L-Alanine + 2-Oxoglutarate <=> Pyruvate + L-Glutamate (R00258, EC 2.6.1.2). Catalysed by alanine-synthesizing transaminase: F384_12225.
* N-Acetyl-L-citrulline <=> L-Citrulline. N-Acetyl-L-citrulline + H2O <=> Acetate + L-Citrulline (R09107, EC 3.5.1.16). Catalysed by acetylornithine deacetylase: F384_21745.
* Anthraniloyl-CoA <=> 2-Methylquinolin-4-ol. Anthraniloyl-CoA + 2 Malonyl-CoA <=> 2-Methylquinolin-4-ol + 3 CO2 + 3 CoA (R12049, EC 2.3.1.-). Catalysed by acyl carrier protein: F384_04870, F384_05425, F384_18865, F384_18870, F384_23110.
* Indoleglycerol phosphate <=> Indole. Indoleglycerol phosphate <=> Indole + D-Glyceraldehyde 3-phosphate (R02340, EC 4.2.1.20). Catalysed by tryptophan synthase alpha chain: F384_08090; tryptophan synthase beta chain: F384_08085.
* Acetate <=> Acetyl-CoA. ATP + Acetate + CoA <=> AMP + Diphosphate + Acetyl-CoA (R00235, EC 6.2.1.1). Catalysed by acetyl-CoA synthetase: F384_22715.
* CO2 <=> CO. CO + H2O + 2 Oxidized ferredoxin <=> CO2 + 2 Reduced ferredoxin + 2 H+ (R07157, EC 1.2.7.4). Catalysed by anaerobic carbon-monoxide dehydrogenase iron sulfur subunit: F384_12625; anaerobic carbon-monoxide dehydrogenase catalytic subunit: F384_12620.
* CO2 <=> Formate. CO2 + Hydrogen <=> Formate (R12754, EC 1.17.98.5). Catalysed by formate dehydrogenase (hydrogenase) / hydrogen-dependent carbon dioxide reductase: F384_05680, F384_22765, F384_22770.
* 5,10-Methylenetetrahydrofolate <=> 5-Methyltetrahydrofolate. 5-Methyltetrahydrofolate + NAD+ <=> 5,10-Methylenetetrahydrofolate + NADH + H+ (R07168, EC 1.5.1.54). Catalysed by methylenetetrahydrofolate reductase (NADH): metF (F384_21675).
* Thiamin monophosphate <=> Thiamine. Thiamin monophosphate + H2O <=> Thiamine + Orthophosphate (R02135, EC 3.1.3.1, 3.1.3.100). Catalysed by alkaline phosphatase: F384_01590; ribosome biogenesis GTPase / thiamine phosphate phosphatase: F384_23940.
* 5,6-Dihydrouracil <=> 3-Ureidopropionate. 5,6-Dihydrouracil + H2O <=> 3-Ureidopropionate (R02269, EC 3.5.2.2). Catalysed by dihydropyrimidinase: F384_12820, F384_15855.
* (R)-5,6-Dihydrothymine <=> (R)-3-Ureidoisobutyrate. (R)-5,6-Dihydrothymine + H2O <=> (R)-3-Ureidoisobutyrate (R03055, EC 3.5.2.2). Catalysed by dihydropyrimidinase: F384_12820, F384_15855.
* L-Threonine <=> 2-Oxobutanoate. L-Threonine <=> 2-Oxobutanoate + Ammonia (R00996, EC 4.3.1.19). Catalysed by threonine dehydratase: eutB (F384_12900), F384_17145, F384_20500.
* 7,8-Dihydroneopterin 3'-triphosphate <=> 6-Pyruvoyltetrahydropterin. 7,8-Dihydroneopterin 3'-triphosphate <=> 6-Pyruvoyltetrahydropterin + Triphosphate (R04286, EC 4.2.3.12). Catalysed by 6-pyruvoyltetrahydropterin/6-carboxytetrahydropterin synthase: F384_15010.
* N-Acetyl-D-mannosamine <=> N-Acetyl-D-mannosamine 6-phosphate. ATP + N-Acetyl-D-mannosamine <=> ADP + N-Acetyl-D-mannosamine 6-phosphate (R02705, EC 2.7.1.60). Catalysed by N-acylmannosamine kinase: F384_17705.
* Ammonia <=> L-Glutamine. ATP + L-Glutamate + Ammonia <=> ADP + Orthophosphate + L-Glutamine (R00253, EC 6.3.1.2). Catalysed by glutamine synthetase: glnA (F384_20950).
* (2R)-3-Sulfolactate <=> 3-Sulfopyruvate. (2R)-3-Sulfolactate + NAD+ <=> 3-Sulfopyruvate + NADH + H+ (R07136, EC 1.1.1.37). Catalysed by malate dehydrogenase: F384_17770.
* 4-Maleylacetoacetate <=> 4-Fumarylacetoacetate (R03181, EC 5.2.1.2). Catalysed by maleylacetoacetate isomerase: F384_11425.
* O-Phospho-L-homoserine <=> L-Threonine. O-Phospho-L-homoserine + H2O <=> L-Threonine + Orthophosphate (R01466, EC 4.2.3.1). Catalysed by threonine synthase: F384_00015.
* Palmitoyl-CoA <=> 3-Dehydrosphinganine. Palmitoyl-CoA + L-Serine <=> 3-Dehydrosphinganine + CoA + CO2 (R01281, EC 2.3.1.50). Catalysed by serine palmitoyltransferase: F384_04875.
* Reduced FMN <=> FMN. Reduced FMN + NAD+ <=> FMN + NADH + H+ (R05705, EC 1.5.1.41). Catalysed by NAD(P)H-flavin reductase: fre (F384_20820).
* 1-Dephospho-KDO2-lipid A <=> 1-PEtN-KDO2-lipid A. Phosphatidylethanolamine + 1-Dephospho-KDO2-lipid A <=> Diacylglycerol + 1-PEtN-KDO2-lipid A (R12202, EC 2.7.8.43). Catalysed by lipid A ethanolaminephosphotransferase: F384_22935.
* L-Serine <=> Pyruvate. L-Serine <=> Pyruvate + Ammonia (R00220, EC 4.3.1.17, 4.3.1.19). Catalysed by L-serine dehydratase: F384_08740, F384_15155, F384_17125; threonine dehydratase: eutB, F384_17145, F384_20500.
* 8-Amino-7-(carboxyamino)nonanoate <=> Dethiobiotin. 8-Amino-7-(carboxyamino)nonanoate + ATP <=> Dethiobiotin + ADP + Orthophosphate (R12934, EC 6.3.3.3). Catalysed by dethiobiotin synthetase: bioD, F384_06735.
* UDP-N-acetyl-2-amino-2-deoxy-D-glucuronate <=> UDP-2-acetamido-2-deoxy-alpha-D-ribo-hex-3-uluronate. UDP-N-acetyl-2-amino-2-deoxy-D-glucuronate + NAD+ <=> UDP-2-acetamido-2-deoxy-alpha-D-ribo-hex-3-uluronate + NADH + H+ (R10140, EC 1.1.1.335). Catalysed by UDP-N-acetyl-2-amino-2-deoxyglucuronate dehydrogenase: F384_24285.
* Decaprenol phosphate + UDP-N-acetyl-D-glucosamine <=> GlcNAc-pyrophosphoryldecaprenol. UDP-N-acetyl-D-glucosamine + Decaprenol phosphate <=> UMP + GlcNAc-pyrophosphoryldecaprenol (R12075, EC 2.7.8.35). Catalysed by UDP-GlcNAc:undecaprenyl-phosphate/decaprenyl-phosphate GlcNAc-1-phosphate transferase: F384_20550.
* S-Adenosyl-L-methionine <=> S-Adenosyl-L-homocysteine. S-Adenosyl-L-methionine + DNA cytosine <=> S-Adenosyl-L-homocysteine + 5-Methylcytosine in DNA (R04858, EC 2.1.1.37). Catalysed by DNA (cytosine-5)-methyltransferase 1: F384_09560, F384_16940.
* 1D-myo-Inositol 3-phosphate <=> myo-Inositol. 1D-myo-Inositol 3-phosphate + H2O <=> myo-Inositol + Orthophosphate (R01187, EC 3.1.3.25). Catalysed by myo-inositol-1(or 4)-monophosphatase: F384_13920.
* Glycerone <=> Glycerone phosphate. ATP + Glycerone <=> ADP + Glycerone phosphate (R01011, EC 2.7.1.29). Catalysed by triose/dihydroxyacetone kinase / FAD-AMP lyase (cyclizing): F384_24715.
* 6-Phospho-D-gluconate <=> 2-Dehydro-3-deoxy-6-phospho-D-gluconate. 6-Phospho-D-gluconate <=> 2-Dehydro-3-deoxy-6-phospho-D-gluconate + H2O (R02036, EC 4.2.1.12). Catalysed by phosphogluconate dehydratase: F384_08940.
* (S)-Malate <=> Pyruvate + CO2. (S)-Malate + NADP+ <=> Pyruvate + CO2 + NADPH + H+ (R00216, EC 1.1.1.40). Catalysed by malate dehydrogenase (oxaloacetate-decarboxylating)(NADP+): F384_13605.
* 2-Oxo-2,3-dihydrofuran-5-acetate <=> 3-Oxoadipate. 2-Oxo-2,3-dihydrofuran-5-acetate + H2O <=> 3-Oxoadipate (R02991, EC 3.1.1.24). Catalysed by 3-oxoadipate enol-lactonase: F384_07725.
* sn-Glycerol 3-phosphate <=> 1-Acyl-sn-glycerol 3-phosphate. sn-Glycerol 3-phosphate + Acyl-CoA <=> 1-Acyl-sn-glycerol 3-phosphate + CoA (R00851, EC 2.3.1.15). Catalysed by glycerol-3-phosphate O-acyltransferase: F384_22290.
* 1-Acyl-sn-glycerol 3-phosphate <=> Phosphatidate. Phosphatidate + CoA <=> 1-Acyl-sn-glycerol 3-phosphate + Acyl-CoA (R02241, EC 2.3.1.51). Catalysed by 1-acyl-sn-glycerol-3-phosphate acyltransferase: F384_25145.
* dTDP-4-dehydro-beta-L-rhamnose <=> dTDP-L-rhamnose. dTDP-L-rhamnose + NADP+ <=> dTDP-4-dehydro-beta-L-rhamnose + NADPH + H+ (R02777, EC 1.1.1.133). Catalysed by dTDP-4-dehydrorhamnose reductase: F384_10950.
* (S)-1-Pyrroline-5-carboxylate <=> L-Proline. L-Proline + NAD+ <=> (S)-1-Pyrroline-5-carboxylate + NADH + H+ (R01248, EC 1.5.1.2). Catalysed by pyrroline-5-carboxylate reductase: F384_01605.
* 1,6-Anhydro-N-acetyl-beta-muramate <=> N-Acetylmuramic acid 6-phosphate. ATP + 1,6-Anhydro-N-acetyl-beta-muramate + H2O <=> ADP + N-Acetylmuramic acid 6-phosphate (R12755, EC 2.7.1.170). Catalysed by anhydro-N-acetylmuramic acid kinase: anmK (F384_06515).
* Prephenate <=> L-Arogenate. Oxaloacetate + L-Arogenate <=> L-Aspartate + Prephenate (R01731, EC 2.6.1.57). Catalysed by aromatic-amino-acid transaminase: F384_22355.
* alpha-D-Glucose 6-phosphate <=> D-Glucose 1-phosphate. D-Glucose 1-phosphate <=> alpha-D-Glucose 6-phosphate (R00959, EC 5.4.2.2). Catalysed by phosphoglucomutase: F384_03050.
* Pectin <=> Pectate. Pectin + n H2O <=> n Methanol + Pectate (R02362, EC 3.1.1.11). Catalysed by pectinesterase: F384_03500.
* L-Ornithine <=> D-Ornithine (R00672, EC 5.1.1.10, 5.1.1.12). Catalysed by ornithine racemase: F384_24510; amino-acid racemase: F384_15395; amino-acid racemase: F384_12735.
* L-Arogenate <=> L-Phenylalanine. L-Arogenate <=> L-Phenylalanine + H2O + CO2 (R00691, EC 4.2.1.51). Catalysed by chorismate mutase / prephenate dehydratase: pheA.
* N-Acetyl-D-glucosamine <=> N-Acetyl-D-glucosamine 6-phosphate. ATP + N-Acetyl-D-glucosamine <=> ADP + N-Acetyl-D-glucosamine 6-phosphate (R01201, EC 2.7.1.59). Catalysed by N-acetylglucosamine kinase: F384_05555, F384_17220.
* L-Ornithine <=> Putrescine. L-Ornithine <=> Putrescine + CO2 (R00670, EC 4.1.1.17). Catalysed by ornithine decarboxylase: F384_03065, F384_25795.
* Hexadecanoic acid <=> Palmitoyl-CoA. ATP + Hexadecanoic acid + CoA <=> AMP + Palmitoyl-CoA + Diphosphate (R01280, EC 6.2.1.3). Catalysed by long-chain-fatty-acid---CoA ligase: F384_08700.
* Ubiquinone + NADH + H+ => Ubiquinol + NAD+. Ubiquinone + NADH + H+ + 4 H+ <=> Ubiquinol + NAD+ + 4 H+ (R11945, EC 7.1.1.2). Catalysed by NADH-quinone oxidoreductase subunit A: F384_12215; NADH-quinone oxidoreductase subunit B: F384_12210; NADH-quinone oxidoreductase subunit E: F384_12200; NADH-quinone oxidoreductase subunit F: F384_12195; NADH-quinone oxidoreductase subunit G: F384_12190; NADH-quinone oxidoreductase subunit H: F384_12185; NADH-quinone oxidoreductase subunit I: F384_12180; NADH-quinone oxidoreductase subunit J: F384_12175; NADH-quinone oxidoreductase subunit K: F384_12170; NADH-quinone oxidoreductase subunit L: F384_12165; NADH-quinone oxidoreductase subunit M: F384_12160; NADH-quinone oxidoreductase subunit N: F384_12155; NADH-quinone oxidoreductase subunit C/D: F384_12205.
* D-Ribose 5-phosphate <=> 5-Phospho-alpha-D-ribose 1-diphosphate. ATP + D-Ribose 5-phosphate <=> AMP + 5-Phospho-alpha-D-ribose 1-diphosphate (R01049, EC 2.7.6.1). Catalysed by ribose-phosphate pyrophosphokinase: F384_08340.
* 2-Oxoadipate <=> Glutaryl-CoA. 2-Oxoadipate + CoA + NAD+ <=> Glutaryl-CoA + CO2 + NADH + H+ (R01933, EC 1.2.1.-). Catalysed by dihydrolipoyl dehydrogenase: F384_00585; 2-oxoglutarate dehydrogenase E2 component (dihydrolipoamide succinyltransferase): F384_03190.
* Malonyl-[acyl-carrier protein] + Hexadecanoyl-[acp] <=> 3-Oxostearoyl-[acp]. Hexadecanoyl-[acp] + Malonyl-[acyl-carrier protein] <=> 3-Oxostearoyl-[acp] + Acyl-carrier protein + CO2 (R07762, EC 2.3.1.179, 2.3.1.41). Catalysed by 3-oxoacyl-[acyl-carrier-protein] synthase I: F384_12435, F384_18915; 3-oxoacyl-[acyl-carrier-protein] synthase II: F384_05430, F384_18930, F384_23100.
* 3-Oxostearoyl-[acp] <=> (3R)-3-Hydroxyoctadecanoyl-[acyl-carrier protein]. 3-Oxostearoyl-[acp] + NADPH + H+ <=> (3R)-3-Hydroxyoctadecanoyl-[acyl-carrier protein] + NADP+ (R07763, EC 1.1.1.100). Catalysed by 3-oxoacyl-[acyl-carrier protein] reductase: fabG, F384_15680, F384_23115.
* (3R)-3-Hydroxyoctadecanoyl-[acyl-carrier protein] <=> (2E)-Octadecenoyl-[acp]. (3R)-3-Hydroxyoctadecanoyl-[acyl-carrier protein] <=> (2E)-Octadecenoyl-[acp] + H2O (R07764, EC 2.3.1.-, 4.2.1.-). Catalysed by 3-hydroxyacyl-[acyl-carrier-protein] dehydratase: F384_00935.
* (2E)-Octadecenoyl-[acp] <=> Octadecanoyl-[acyl-carrier protein]. (2E)-Octadecenoyl-[acp] + NADH + H+ <=> Octadecanoyl-[acyl-carrier protein] + NAD+ (R07765, EC 1.3.1.9). Catalysed by enoyl-[acyl-carrier protein] reductase I: F384_07950.
* Octanoic acid <=> [Lipoyl-carrier protein E2]-N6-octanoyl-L-lysine. ATP + Octanoic acid + Lipoyl-carrier protein E2 <=> [Lipoyl-carrier protein E2]-N6-octanoyl-L-lysine + AMP + Diphosphate (R12429, EC 6.3.1.20). Catalysed by lipoate---protein ligase: lplA (F384_16080).
* Retinol <=> Retinal. Retinol + NAD+ <=> Retinal + NADH + H+ (R02124, EC 1.1.1.1). Catalysed by alcohol dehydrogenase: F384_21185; S-(hydroxymethyl)glutathione dehydrogenase / alcohol dehydrogenase: F384_07555; alcohol dehydrogenase, propanol-preferring: adhP (F384_04835), adhP (F384_09945).
* CoA <=> Acyl-carrier protein. CoA + Apo-[acyl-carrier protein] <=> Adenosine 3',5'-bisphosphate + Acyl-carrier protein (R01625, EC 2.7.8.7, 2.7.8.-). Catalysed by holo-[acyl-carrier protein] synthase: acpS (F384_14085); enterobactin synthetase component D / holo-[acyl-carrier protein] synthase: F384_02565; 4'-phosphopantetheinyl transferase: F384_18935.
* Acyl-carrier protein <=> Pantetheine 4'-phosphate. Acyl-carrier protein + H2O <=> Pantetheine 4'-phosphate + Apo-[acyl-carrier protein] (R01623, EC 3.1.4.14). Catalysed by acyl carrier protein phosphodiesterase: F384_01740.
* Pantetheine 4'-phosphate <=> Dephospho-CoA. Dephospho-CoA + H2O <=> Pantetheine 4'-phosphate + AMP (R03036, EC 3.6.1.9). Catalysed by nucleoside triphosphate diphosphatase: mazG (F384_15080).
